Galactose metabolism in Streptococcus agalactiae 2603V R
Subsystem of AGORA2 Streptococcus agalactiae 2603V R, a genome-scale metabolic model of Streptococcus agalactiae 2603V R, version 2.01. It holds 8 reactions and 9 genes.

1. 2-dehydro-3-deoxy-6-phosphogalactonate aldolase, EC 4.1.2.21
   2-Dehydro-3-deoxy-D-galactonate 6-phosphate <=> Glyceraldehyde 3-phosphate + Pyruvate  (cytosol)
   Genes: SAG1114 or NP_688123.1

2. Tagatose-bisphosphate aldolase, EC 4.1.2.40
   D-Tagatose 1,6-biphosphate <=> Dihydroxyacetone phosphate + Glyceraldehyde 3-phosphate  (cytosol)
   Genes: SAG1928

3. galactose-6-phosphate isomerase, EC 5.3.1.26
   6-Phospho-D-galactose <=> D-Tagatose 6-phosphate  (cytosol)
   Genes: SAG1931 or SAG1930

4. Galactokinase, EC 2.7.1.6
   ATP + D-Galactose => ADP + D-galactopyranose 1-phosphate + H+  (cytosol)

5. Galactose-1-Phosphate Uridylyltransferase, EC 2.7.7.10, 2.7.7.64
   D-galactopyranose 1-phosphate + H+ + UTP <=> Diphosphate + UDP-D-galactose(2-)  (cytosol)
   Genes: SAG1753

6. UDPglucose 4-Epimerase, EC 5.1.3.2
   UDPglucose <=> UDP-D-galactose(2-)  (cytosol)
   Genes: NP_688912.1 or SAG1923

7. UDPglucose-Hexose-1-Phosphate Uridylyltransferase, EC 2.7.7.12
   D-galactopyranose 1-phosphate + UDPglucose <=> D-Glucose 1-phosphate + UDP-D-galactose(2-)  (cytosol)

8. UTP-Glucose-1-Phosphate Uridylyltransferase, EC 2.7.7.9
   D-Glucose 1-phosphate + H+ + UTP <=> Diphosphate + UDPglucose  (cytosol)
   Genes: SAG0406